One subsystem of 948102.3 (emmamglass/ProbioticsAndWomensHealth), a genome-scale metabolic model of Mycobacteroides franklinii: 8 reactions and 11 genes.
The model file names no subsystems; reactions are grouped by the subsystem or pathway that their identifiers have in BiGG, VMH, KEGG or MetaCyc, so a group may be only a fragment of its pathway.
The model names genes by KEGG entries, such as msal:DSM43276_04638. These are probably homologs, not this organism's own genes.

- 6-O-phosphonato-alpha-D-glucopyranose -> Inositol 3-phosphate in the cytosol. 1D-myo-inositol-3-phosphate lyase (isomerizing) (EC 5.5.1.4), encoded by msal:DSM43276_04638.
- Inositol 3-phosphate + H2O -> Phosphate + L-Inositol in the cytosol. Myo-Inositol-1(Or 4)-Monophosphatase (EC 3.1.3.25), encoded by mab:MAB_2665c or msal:DSM43276_02787.
- Glucose-1-phosphate + TTP <-> PPi + dTDPglucose in the cytosol. Dttp:Alpha-D-Glucose-1-Phosphate Thymidylyltransferase (EC 2.7.7.24), encoded by xyl:ET495_09035 or msao:MYCSP_19215.
- dTDPglucose -> H2O + dTDP-4-oxo-6-deoxy-D-glucose in the cytosol. Dtdp-Glucose 4,6-Dehydratase (EC 4.2.1.46), encoded by mmv:MYCMA_2081.
- dTDP-4-oxo-6-deoxy-D-glucose <-> dTDP-4-oxo-L-rhamnose in the cytosol. dTDP-4-dehydro-6-deoxy-D-glucose 3,5-epimerase (EC 5.1.3.13), encoded by mab:MAB_3780 or mche:BB28_13085.
- NADPH + H+ + dTDP-4-oxo-L-rhamnose <-> dTDP-rhamnose + NADP in the cytosol. Dtdp-4-Dehydrorhamnose Reductase (EC 1.1.1.133), encoded by msao:MYCSP_16625.
- Streptomycin + ATP <-> Streptomycin 6-phosphate + ADP + H+ in the cytosol. ATP:streptomycin 6-phosphotransferase (EC 2.7.1.72), encoded by fre:Franean1_3590.
- ATP + D-Glucose <-> ADP + H+ + D-glucose-6-phosphate in the cytosol. Hexokinase (EC 2.7.1.1, 2.7.1.2), encoded by kal:KALB_1990.

Subsystem: Streptomycin biosynthesis